Arginine biosynthesis - Rahnella aceris ZF458
KEGG pathway race00220
Organism: Rahnella aceris ZF458 (Prokaryotes > Bacteria > Enterobacteria > Rahnella)
Genes are placed on KEGG's reference pathway by orthology. The organism may not use every step.
Class: Metabolism > Amino acid metabolism

Ornithine biosynthesis, glutamate => ornithine (module M00028, complete in this genome)
1. L-Glutamate => N-Acetyl-L-glutamate. Acetyl-CoA + L-Glutamate <=> CoA + N-Acetyl-L-glutamate (R00259, EC 2.3.1.1). Catalysed by amino-acid N-acetyltransferase: argA (JHW33_20870).
2. N-Acetyl-L-glutamate => N-Acetyl-L-glutamate 5-phosphate. ATP + N-Acetyl-L-glutamate <=> ADP + N-Acetyl-L-glutamate 5-phosphate (R02649, EC 2.7.2.8). Catalysed by acetylglutamate kinase: argB (JHW33_15900).
3. N-Acetyl-L-glutamate 5-phosphate => N-Acetyl-L-glutamate 5-semialdehyde. N-Acetyl-L-glutamate 5-semialdehyde + Orthophosphate + NADP+ <=> N-Acetyl-L-glutamate 5-phosphate + NADPH + H+ (R03443, EC 1.2.1.38). Catalysed by N-acetyl-gamma-glutamyl-phosphate reductase: argC (JHW33_15905).
4. N-Acetyl-L-glutamate 5-semialdehyde => N-Acetylornithine. N-Acetylornithine + 2-Oxoglutarate <=> N-Acetyl-L-glutamate 5-semialdehyde + L-Glutamate (R02283, EC 2.6.1.11). Catalysed by acetylornithine/N-succinyldiaminopimelate aminotransferase: JHW33_18030.
5. N-Acetylornithine => L-Ornithine. N-Acetylornithine + H2O <=> Acetate + L-Ornithine (R00669, EC 3.5.1.16). Catalysed by acetylornithine deacetylase: argE (JHW33_15910).

Arginine biosynthesis, ornithine => arginine (module M00844, complete in this genome)
1. Carbamoyl phosphate + L-Ornithine => L-Citrulline. Carbamoyl phosphate + L-Ornithine <=> Orthophosphate + L-Citrulline (R01398, EC 2.1.3.3). Catalysed by ornithine carbamoyltransferase: argF (JHW33_13770), argF (JHW33_13795).
2. L-Citrulline + L-Aspartate => N-(L-Arginino)succinate. ATP + L-Citrulline + L-Aspartate <=> AMP + Diphosphate + N-(L-Arginino)succinate (R01954, EC 6.3.4.5). Catalysed by argininosuccinate synthase: argG (JHW33_20585).
3. N-(L-Arginino)succinate => L-Arginine + Fumarate. N-(L-Arginino)succinate <=> Fumarate + L-Arginine (R01086, EC 4.3.2.1). Catalysed by argininosuccinate lyase: argH (JHW33_05945), argH (JHW33_15895).

Ornithine-ammonia cycle (module M00978, partly present)
1. Ammonia => L-Glutamine. ATP + L-Glutamate + Ammonia <=> ADP + Orthophosphate + L-Glutamine (R00253, EC 6.3.1.2). Catalysed by glutamine synthetase: glnA (JHW33_16330).
2. L-Glutamine => Carbamoyl phosphate. 2 ATP + L-Glutamine + HCO3- + H2O <=> 2 ADP + Orthophosphate + L-Glutamate + Carbamoyl phosphate (R00575, EC 6.3.5.5). Catalysed by carbamoyl-phosphate synthase large subunit: carB (JHW33_13085); carbamoyl-phosphate synthase small subunit: carA (JHW33_13090).
3. Carbamoyl phosphate => L-Citrulline. Reaction R01398 (argF), as in step 1 of module M00844.
4. L-Citrulline => N-(L-Arginino)succinate. Reaction R01954 (argG), as in step 2 of module M00844.
5. N-(L-Arginino)succinate => L-Arginine. Reaction R01086 (argH), as in step 3 of module M00844.
6. L-Arginine => CO2 + Ammonia. Reaction R13308. No gene is listed for this step.

Further reactions
N-Acetyl-L-citrulline => L-Citrulline. N-Acetyl-L-citrulline + H2O <=> Acetate + L-Citrulline (R09107, EC 3.5.1.16). Catalysed by acetylornithine deacetylase: argE.
Ammonia <=> Carbamoyl phosphate. ATP + Ammonia + HCO3- <=> ADP + Carbamoyl phosphate + H2O (R00150, EC 2.7.2.2). Catalysed by carbamate kinase: arcC (JHW33_13790).
L-Glutamate <=> Ammonia. L-Glutamate + NADP+ + H2O <=> 2-Oxoglutarate + Ammonia + NADPH + H+ (R00248, EC 1.4.1.4). Catalysed by glutamate dehydrogenase (NADP+): gdhA (JHW33_19385).
L-Arginine <=> L-Citrulline. L-Arginine + H2O <=> L-Citrulline + Ammonia (R00552, EC 3.5.3.6). Catalysed by arginine deiminase: arcA (JHW33_13785).
L-Glutamine => Ammonia. L-Glutamine + H2O <=> L-Glutamate + Ammonia (R00256, EC 3.5.1.2, 6.3.5.5). Catalysed by glutaminase: glsB (JHW33_12010); carbamoyl-phosphate synthase large subunit: carB; carbamoyl-phosphate synthase small subunit: carA.
Urea <=> Urea-1-carboxylate. ATP + Urea + HCO3- <=> ADP + Orthophosphate + Urea-1-carboxylate (R00774, EC 6.3.4.6). Catalysed by urea/guanidine carboxylase: uca (JHW33_16995).
Urea-1-carboxylate => CO2. Urea-1-carboxylate + H2O <=> 2 CO2 + 2 Ammonia (R00005, EC 3.5.1.54). Catalysed by allophanate hydrolase: atzF (JHW33_17000).
2-Oxoglutarate => L-Glutamate. L-Alanine + 2-Oxoglutarate <=> Pyruvate + L-Glutamate (R00258, EC 2.6.1.2). Catalysed by alanine-synthesizing transaminase: JHW33_00805.
2-Oxoglutarate => L-Glutamate. L-Aspartate + 2-Oxoglutarate <=> Oxaloacetate + L-Glutamate (R00355, EC 2.6.1.1). Catalysed by aspartate aminotransferase: JHW33_02515, JHW33_07365; aspartate aminotransferase: JHW33_01885.

Modules complete in this genome
Ornithine biosynthesis, glutamate => ornithine (M00028)
Arginine biosynthesis, ornithine => arginine (M00844)
